Glycine and Serine Metabolism in an organism or community that the file does not name
Subsystem of P3_G12 (Mvgnu/glyclact), a genome-scale metabolic model of an organism or community that the file does not name. It holds 12 reactions and 20 genes.
The model file names no subsystems; reactions are grouped by the subsystem or pathway that their identifiers have in BiGG, VMH, KEGG or MetaCyc, so a group may be only a fragment of its pathway.

reaction | equation | compartment | EC | gene rule | PMID
AHGDx: (S)-alpha-hydroxyglutarate dehydrogenase | (S)-2-Hydroxyglutarate + NAD+ ⇌ 2-Oxoglutarate + H+ + NADH | cytosol | 1.1.1.272, 1.1.1.399 | - | -
DSERDHr: D-serine dehydrogenase | NADP+ + D-Serine ⇌ 2-Aminomalonate semialdehyde + H+ + NADPH | cytosol | - | LHLLFIHP_00099 or LHLLFIHP_01297 | -
LSERDHr: L-serine dehydrogenase | NADP+ + L-Serine ⇌ 2-Aminomalonate semialdehyde + H+ + NADPH | cytosol | 1.1.1.276 | LHLLFIHP_00099 or LHLLFIHP_01297 | -
PGCD: Phosphoglycerate dehydrogenase | 3-Phospho-D-glycerate + NAD+ → 3-Phosphohydroxypyruvate + H+ + NADH | cytosol | 1.1.1.95 | LHLLFIHP_00987 or LHLLFIHP_01002 or LHLLFIHP_01683 or LHLLFIHP_03597 | -
PSERT: Phosphoserine transaminase | 3-Phosphohydroxypyruvate + L-Glutamate → 2-Oxoglutarate + O-Phospho-L-serine | cytosol | 2.6.1.52 | LHLLFIHP_00498 | -
PSP_L: Phosphoserine phosphatase (L-serine) | H2O + O-Phospho-L-serine → Phosphate + L-Serine | cytosol | 3.1.3.3 | LHLLFIHP_01536 or (LHLLFIHP_01536 and LHLLFIHP_03345) | -
GHMT2r: Glycine hydroxymethyltransferase, reversible | L-Serine + 5,6,7,8-Tetrahydrofolate ⇌ Glycine + H2O + 5,10-Methylenetetrahydrofolate | cytosol | 2.1.2.1 | LHLLFIHP_01832 | -
SERD_L: L-serine deaminase | L-Serine → Ammonium + Pyruvate | cytosol | 4.3.1.15, 4.3.1.17, 4.3.1.19 | LHLLFIHP_02995 or LHLLFIHP_03260 | -
SARCOX: Sarcosine oxidase | H2O + O2 + Sarcosine → Formaldehyde + Glycine + Hydrogen peroxide | cytosol | 1.5.3.1 | LHLLFIHP_03269 and LHLLFIHP_03270 and LHLLFIHP_03271 and LHLLFIHP_03272 | -
SERD_D: D-serine deaminase | D-Serine → Ammonium + Pyruvate | cytosol | 4.3.1.18 | LHLLFIHP_02995 or LHLLFIHP_03483 | -
SHGO: S-2-hydroxyglutarate oxidase | (S)-2-Hydroxyglutarate + O2 → 2-Oxoglutarate + Hydrogen peroxide | cytosol | - | LHLLFIHP_00687 | -
THRD: L-threonine dehydrogenase | NAD+ + L-Threonine → L-2-Amino-3-oxobutanoate + H+ + NADH | cytosol | 1.1.1.103 | LHLLFIHP_00434 or LHLLFIHP_02458 | -